One subsystem of . (ModelSEED/MicrobiomeNotebooks), a genome-scale metabolic model of an organism or community that the file does not name: 5 reactions and 4 genes.
The model file names no subsystems; reactions are grouped by the subsystem or pathway that their identifiers have in BiGG, VMH, KEGG or MetaCyc, so a group may be only a fragment of its pathway.

- NADH + O2 + H+ + 3-Hydroxyphenylacetate → H2O + NAD + Homoprotocatechuate in the cytosol. 3-Hydroxyphenylacetate,NADH:oxygen oxidoreductase (3-hydroxylating) (EC 1.14.13.3, 1.14.14.9), encoded by LGPOLK_06585.
- O2 + Homoprotocatechuate → H+ + 5-Carboxymethyl-2-hydroxymuconic semialdehyde in the cytosol. 3,4-Dihydroxyphenylacetate:oxygen 2,3-oxidoreductase (decyclizing) (EC 1.13.11.15), encoded by LGPOLK_04555.
- H+ + Fumarate + Acetoacetate ⇌ H2O + Fumarylacetoacetate in the cytosol. 4-fumarylacetoacetate fumarylhydrolase (EC 3.7.1.2), encoded by LGPOLK_04340 or LGPOLK_06465.
- NADH + O2 + H+ + 4-Hydroxyphenylacetate → H2O + NAD + Homoprotocatechuate in the cytosol. 4-hydroxyphenylacetate,NADH:oxygen oxidoreductase (3-hydroxylating) (EC 1.14.13.3, 1.14.14.9), encoded by LGPOLK_06585.
- H+ + L-Tyrosine → Tyramine + CO2 in the cytosol. L-tyrosine carboxy-lyase (tyramine-forming) (EC 4.1.1.25, 4.1.1.28), no gene assigned.

Genes: LGPOLK_04555, LGPOLK_06585, LGPOLK_04340, LGPOLK_06465

Subsystem: Tyrosine metabolism